Nucleotide metabolism - Corynebacterium pyruviciproducens
KEGG pathway cpyr01232
Organism: Corynebacterium pyruviciproducens (Prokaryotes > Bacteria > Actinomycetota > Corynebacterium)
Genes are placed on KEGG's reference pathway by orthology. The organism may not use every step.
Class: Pathway map

## Deoxyribonucleotide biosynthesis, ADP/GDP/CDP/UDP => dATP/dGTP/dCTP/dUTP (module M00053, complete in this genome)
Step 1: ADP => dADP. dADP + Thioredoxin disulfide + H2O <=> Thioredoxin + ADP (R02017, EC 1.17.4.1). Catalysed by ribonucleoside-diphosphate reductase alpha chain: nrdE (CYJ47_02500), nrdE (CYJ47_06590); ribonucleoside-diphosphate reductase beta chain: nrdF (CYJ47_02510), nrdF (CYJ47_06565).
Step 2: dADP <=> dATP. ATP + dADP <=> ADP + dATP (R01137, EC 2.7.4.6). Catalysed by nucleoside-diphosphate kinase: ndk (CYJ47_03185).
Step 3: New starting compound: GDP => dGDP. dGDP + Thioredoxin disulfide + H2O <=> GDP + Thioredoxin (R02019, EC 1.17.4.1). Catalysed by ribonucleoside-diphosphate reductase alpha chain: nrdE; ribonucleoside-diphosphate reductase beta chain: nrdF.
Step 4: dGDP <=> dGTP. ATP + dGDP <=> ADP + dGTP (R01857, EC 2.7.4.6). Catalysed by nucleoside-diphosphate kinase: ndk.
Step 5: New starting compound: CDP => dCDP. dCDP + Thioredoxin disulfide + H2O <=> Thioredoxin + CDP (R02024, EC 1.17.4.1). Catalysed by ribonucleoside-diphosphate reductase alpha chain: nrdE; ribonucleoside-diphosphate reductase beta chain: nrdF.
Step 6: dCDP <=> dCTP. ATP + dCDP <=> ADP + dCTP (R02326, EC 2.7.4.6). Catalysed by nucleoside-diphosphate kinase: ndk.
Step 7: New starting compound: UDP <=> dUDP. dUDP + Thioredoxin disulfide + H2O <=> Thioredoxin + UDP (R02018, EC 1.17.4.1). Catalysed by ribonucleoside-diphosphate reductase alpha chain: nrdE; ribonucleoside-diphosphate reductase beta chain: nrdF.
Step 8: dUDP <=> dUTP. ATP + dUDP <=> ADP + dUTP (R02331, EC 2.7.4.6). Catalysed by nucleoside-diphosphate kinase: ndk.

## Pyrimidine deoxyribonucleotide biosynthesis, UDP => dTTP (module M00938, complete in this genome)
Step 1: UDP <=> dUDP. Reaction R02018 (nrdE, nrdF), as in step 7 of module M00053.
Step 2: dUDP <=> dUTP. Reaction R02331 (ndk), as in step 8 of module M00053.
Step 3: dUTP => dUMP. dUTP + H2O <=> dUMP + Diphosphate (R02100, EC 3.6.1.23). Catalysed by dUTP diphosphatase: dut (CYJ47_05250).
Step 4: dUMP => dTMP. dUMP + 5,10-Methylenetetrahydrofolate <=> Dihydrofolate + dTMP (R02101, EC 2.1.1.45). Catalysed by thymidylate synthase: CYJ47_08650. Alternatively: 5,10-Methylenetetrahydrofolate + dUMP + NADPH + H+ <=> Tetrahydrofolate + dTMP + NADP+ (R06613, EC 2.1.1.148). Catalysed by thymidylate synthase (FAD): thyX (CYJ47_04890), thyX (CYJ47_06575).
Step 5: dTMP => dTDP. ATP + dTMP <=> ADP + dTDP (R02094, EC 2.7.4.9). Catalysed by dTMP kinase: CYJ47_09260.
Step 6: dTDP <=> dTTP. ATP + dTDP <=> ADP + dTTP (R02093, EC 2.7.4.6). Catalysed by nucleoside-diphosphate kinase: ndk.

## Guanine ribonucleotide biosynthesis, IMP => GDP,GTP (module M00050, complete in this genome)
Step 1: IMP => Xanthosine 5'-phosphate. IMP + NAD+ + H2O <=> Xanthosine 5'-phosphate + NADH + H+ (R01130, EC 1.1.1.205). Catalysed by IMP dehydrogenase: CYJ47_09865, guaB (CYJ47_09870).
Step 2: Xanthosine 5'-phosphate => GMP. ATP + Xanthosine 5'-phosphate + Ammonia <=> AMP + Diphosphate + GMP (R01230, EC 6.3.5.2). Catalysed by GMP synthase (glutamine-hydrolysing): CYJ47_05920, guaA (CYJ47_09855). Alternatively: ATP + Xanthosine 5'-phosphate + L-Glutamine + H2O <=> AMP + Diphosphate + GMP + L-Glutamate (R01231, EC 6.3.5.2). Catalysed by GMP synthase (glutamine-hydrolysing): CYJ47_05920, guaA.
Step 3: GMP <=> GDP. ATP + GMP <=> ADP + GDP (R00332, EC 2.7.4.8). Catalysed by guanylate kinase: gmk (CYJ47_05615).
Step 4: GDP <=> GTP. ATP + GDP <=> ADP + GTP (R00330, EC 2.7.4.6). Catalysed by nucleoside-diphosphate kinase: ndk.

## Pyrimidine ribonucleotide biosynthesis, UMP => UDP/UTP,CDP/CTP (module M00052, complete in this genome)
Step 1: UMP <=> UDP. ATP + UMP <=> ADP + UDP (R00158, EC 2.7.4.22). Catalysed by uridylate kinase: pyrH (CYJ47_04645).
Step 2: UDP <=> UTP. ATP + UDP <=> ADP + UTP (R00156, EC 2.7.4.6). Catalysed by nucleoside-diphosphate kinase: ndk.
Step 3: UTP => CTP. ATP + UTP + Ammonia <=> ADP + Orthophosphate + CTP (R00571, EC 6.3.4.2). Catalysed by CTP synthase: CYJ47_11865. Alternatively: ATP + UTP + L-Glutamine + H2O <=> ADP + Orthophosphate + CTP + L-Glutamate (R00573, EC 6.3.4.2). Catalysed by CTP synthase: CYJ47_11865.
Step 4: CTP <=> CDP. ATP + CDP <=> ADP + CTP (R00570, EC 2.7.4.6). Catalysed by nucleoside-diphosphate kinase: ndk.

## Adenine ribonucleotide biosynthesis, IMP => ADP,ATP (module M00049, complete in this genome)
Step 1: IMP => N6-(1,2-Dicarboxyethyl)-AMP. GTP + IMP + L-Aspartate <=> GDP + Orthophosphate + N6-(1,2-Dicarboxyethyl)-AMP (R01135, EC 6.3.4.4). Catalysed by adenylosuccinate synthase: CYJ47_00800.
Step 2: N6-(1,2-Dicarboxyethyl)-AMP => AMP. N6-(1,2-Dicarboxyethyl)-AMP <=> Fumarate + AMP (R01083, EC 4.3.2.2). Catalysed by adenylosuccinate lyase: purB (CYJ47_01435).
Step 3: AMP <=> ADP. ATP + AMP <=> 2 ADP (R00127, EC 2.7.4.3). Catalysed by adenylate kinase: CYJ47_10150.
Step 4: ADP <=> ATP. ATP + NDP <=> ADP + Nucleoside triphosphate (R00331, EC 2.7.4.6). Catalysed by nucleoside-diphosphate kinase: ndk.

## Adenine ribonucleotide degradation, AMP => Urate (module M00958, partly present)
Step 1: AMP => IMP. Reaction R00181. No gene is listed for this step.
Step 2: IMP => Inosine. IMP + H2O <=> Inosine + Orthophosphate (R01126, EC 3.1.3.5). Catalysed by 5'-nucleotidase: CYJ47_09410.
Step 3: From the substrate of step 1: AMP => Adenosine. AMP + H2O <=> Adenosine + Orthophosphate (R00183, EC 3.1.3.5). Catalysed by 5'-nucleotidase: CYJ47_09410.
Step 4: Adenosine => Inosine. Adenosine + H2O <=> Inosine + Ammonia (R01560, EC 3.5.4.4). Catalysed by purine-nucleoside/S-methyl-5'-thioadenosine phosphorylase / adenosine deaminase: pgeF (CYJ47_04195).
Step 5: Inosine <=> Hypoxanthine. Inosine + Orthophosphate <=> Hypoxanthine + alpha-D-Ribose 1-phosphate (R01863, EC 2.4.2.1). Catalysed by purine-nucleoside phosphorylase: deoD (CYJ47_11995); purine-nucleoside/S-methyl-5'-thioadenosine phosphorylase / adenosine deaminase: pgeF.
Step 6: Hypoxanthine => Xanthine. Reaction R01768 or R01769. No gene is listed for this step.
Step 7: Xanthine => Urate. Reaction R02103 or R02107. No gene is listed for this step.

## Guanine ribonucleotide degradation, GMP => Urate (module M00959, partly present)
Step 1: GMP => Guanosine. GMP + H2O <=> Guanosine + Orthophosphate (R01227, EC 3.1.3.5). Catalysed by 5'-nucleotidase: CYJ47_09410.
Step 2: Guanosine <=> Guanine. Guanosine + Orthophosphate <=> Guanine + alpha-D-Ribose 1-phosphate (R02147, EC 2.4.2.1). Catalysed by purine-nucleoside phosphorylase: deoD; purine-nucleoside/S-methyl-5'-thioadenosine phosphorylase / adenosine deaminase: pgeF.
Step 3: Guanine => Xanthine. Reaction R01676. No gene is listed for this step.
Step 4: Xanthine => Urate. Reaction R02103 or R02107. No gene is listed for this step.

## Further reactions
  AMP => Adenine. AMP + H2O <=> Adenine + D-Ribose 5-phosphate (R00182, EC 3.2.2.4). Catalysed by AMP nucleosidase: amn (CYJ47_11780).
  Adenine <=> AMP. AMP + Diphosphate <=> Adenine + 5-Phospho-alpha-D-ribose 1-diphosphate (R00190, EC 2.4.2.7). Catalysed by adenine phosphoribosyltransferase: CYJ47_05435.
  Hypoxanthine => IMP. IMP + Diphosphate <=> Hypoxanthine + 5-Phospho-alpha-D-ribose 1-diphosphate (R01132, EC 2.4.2.8). Catalysed by hypoxanthine phosphoribosyltransferase: hpt (CYJ47_01025).
  GMP => IMP. IMP + Ammonia + NADP+ <=> GMP + NADPH + H+ (R01134, EC 1.7.1.7). Catalysed by GMP reductase: CYJ47_04875.
  dGTP => Deoxyguanosine. dGTP + H2O <=> Deoxyguanosine + Triphosphate (R01856, EC 3.1.5.1). Catalysed by dGTPase: CYJ47_03575.
  dGMP => Deoxyguanosine. dGMP + H2O <=> Deoxyguanosine + Orthophosphate (R01968, EC 3.1.3.5). Catalysed by 5'-nucleotidase: CYJ47_09410.
  Deoxyguanosine <=> Guanine. Deoxyguanosine + Orthophosphate <=> Guanine + 2-Deoxy-D-ribose 1-phosphate (R01969, EC 2.4.2.1). Catalysed by purine-nucleoside phosphorylase: deoD.
  Guanine => GMP. GMP + Diphosphate <=> Guanine + 5-Phospho-alpha-D-ribose 1-diphosphate (R01229, EC 2.4.2.8). Catalysed by hypoxanthine phosphoribosyltransferase: hpt.
  dGMP <=> dGDP. ATP + dGMP <=> ADP + dGDP (R02090, EC 2.7.4.8). Catalysed by guanylate kinase: gmk.
  Uracil => UMP. UMP + Diphosphate <=> Uracil + 5-Phospho-alpha-D-ribose 1-diphosphate (R00966, EC 2.4.2.9). Catalysed by uracil phosphoribosyltransferase: upp (CYJ47_09450); pyrimidine operon attenuation protein / uracil phosphoribosyltransferase: pyrR (CYJ47_05585), pyrR (CYJ47_12410).
  UMP => Uridine. UMP + H2O <=> Uridine + Orthophosphate (R00963, EC 3.1.3.5). Catalysed by 5'-nucleotidase: CYJ47_09410.
  Uridine => Uracil. Uridine + H2O <=> Uracil + D-Ribose (R01080, EC 3.2.2.3). Catalysed by inosine/uridine nucleosidase: CYJ47_12530.
  CMP => Cytidine. CMP + H2O <=> Cytidine + Orthophosphate (R00511, EC 3.1.3.5). Catalysed by 5'-nucleotidase: CYJ47_09410.
  CMP <=> CDP. ATP + CMP <=> ADP + CDP (R00512, EC 2.7.4.25). Catalysed by CMP/dCMP kinase: cmk (CYJ47_06690).
  dUMP => dUDP. ATP + dUMP <=> ADP + dUDP (R02098, EC 2.7.4.9). Catalysed by dTMP kinase: CYJ47_09260.
  dUMP => Deoxyuridine. dUMP + H2O <=> Deoxyuridine + Orthophosphate (R02102, EC 3.1.3.5). Catalysed by 5'-nucleotidase: CYJ47_09410.
  dCMP => Deoxycytidine. dCMP + H2O <=> Deoxycytidine + Orthophosphate (R01664, EC 3.1.3.5). Catalysed by 5'-nucleotidase: CYJ47_09410.
  dCMP <=> dCDP. ATP + dCMP <=> ADP + dCDP (R01665, EC 2.7.4.25). Catalysed by CMP/dCMP kinase: cmk.
  dCTP => dUTP. dCTP + H2O <=> dUTP + Ammonia (R02325, EC 3.5.4.13). Catalysed by dCTP deaminase: dcd (CYJ47_00585).
  dTMP => Thymidine. dTMP + H2O <=> Thymidine + Orthophosphate (R01569, EC 3.1.3.5). Catalysed by 5'-nucleotidase: CYJ47_09410.
  dTTP => dTMP. dTTP + H2O <=> dTMP + Diphosphate (R11323, EC 3.6.1.-). Catalysed by nucleoside triphosphate pyrophosphatase: CYJ47_09400.
  Inosine => Hypoxanthine. Inosine + H2O <=> Hypoxanthine + D-Ribose (R01770, EC 3.2.2.1, 3.2.2.2). Catalysed by purine nucleosidase: CYJ47_01110; inosine/uridine nucleosidase: CYJ47_12530.
  Adenosine => Adenine. Adenosine + H2O <=> Adenine + D-Ribose (R01245, EC 3.2.2.1). Catalysed by purine nucleosidase: CYJ47_01110.
  Adenosine <=> Adenine. Adenosine + Orthophosphate <=> Adenine + alpha-D-Ribose 1-phosphate (R01561, EC 2.4.2.1). Catalysed by purine-nucleoside phosphorylase: deoD; purine-nucleoside/S-methyl-5'-thioadenosine phosphorylase / adenosine deaminase: pgeF.
  Xanthine => Xanthosine 5'-phosphate. Xanthosine 5'-phosphate + Diphosphate <=> Xanthine + 5-Phospho-alpha-D-ribose 1-diphosphate (R02142, EC 2.4.2.8). Catalysed by hypoxanthine phosphoribosyltransferase: hpt.
  Xanthosine 5'-phosphate => Xanthosine. Xanthosine 5'-phosphate + H2O <=> Xanthosine + Orthophosphate (R02719, EC 3.1.3.5). Catalysed by 5'-nucleotidase: CYJ47_09410.
  Xanthosine => Xanthine. Xanthosine + H2O <=> Xanthine + D-Ribose (R02143, EC 3.2.2.1). Catalysed by purine nucleosidase: CYJ47_01110.
  Xanthosine <=> Xanthine. Xanthosine + Orthophosphate <=> Xanthine + alpha-D-Ribose 1-phosphate (R02297, EC 2.4.2.1). Catalysed by purine-nucleoside phosphorylase: deoD.
  ATP => dATP. ATP + Formate <=> dATP + CO2 + H2O (R11634, EC 1.1.98.6). Catalysed by ribonucleoside-triphosphate reductase (formate): CYJ47_03820.
  GTP => dGTP. GTP + Formate <=> dGTP + CO2 + H2O (R11633, EC 1.1.98.6). Catalysed by ribonucleoside-triphosphate reductase (formate): CYJ47_03820.
  UTP => UMP. UTP + H2O <=> UMP + Diphosphate (R00662, EC 3.6.1.-). Catalysed by nucleoside triphosphate pyrophosphatase: CYJ47_09400.
  UTP => dUTP. UTP + Formate <=> dUTP + CO2 + H2O (R11635, EC 1.1.98.6). Catalysed by ribonucleoside-triphosphate reductase (formate): CYJ47_03820.
  CTP => CMP. CTP + H2O <=> CMP + Diphosphate (R00515, EC 3.6.1.-). Catalysed by nucleoside triphosphate pyrophosphatase: CYJ47_09400.
  CTP => dCTP. CTP + Formate <=> dCTP + CO2 + H2O (R11636, EC 1.1.98.6). Catalysed by ribonucleoside-triphosphate reductase (formate): CYJ47_03820.
  Guanosine => Guanine. Guanosine + H2O <=> Guanine + D-Ribose (R01677, EC 3.2.2.1). Catalysed by purine nucleosidase: CYJ47_01110.
  XTP => Xanthosine 5'-phosphate. XTP + H2O <=> Xanthosine 5'-phosphate + Diphosphate (R02720, EC 3.6.1.66). Catalysed by XTP/dITP diphosphohydrolase: rdgB (CYJ47_02615).
  dIDP <=> dITP. ATP + dIDP <=> ADP + dITP (R03530, EC 2.7.4.6). Catalysed by nucleoside-diphosphate kinase: ndk.
  dITP => 2'-Deoxyinosine 5'-phosphate. dITP + H2O <=> 2'-Deoxyinosine 5'-phosphate + Diphosphate (R03531, EC 3.6.1.66). Catalysed by XTP/dITP diphosphohydrolase: rdgB.
  2'-Deoxyinosine 5'-phosphate => Deoxyinosine. 2'-Deoxyinosine 5'-phosphate + H2O <=> Deoxyinosine + Orthophosphate (R12958, EC 3.1.3.5). Catalysed by 5'-nucleotidase: CYJ47_09410.
  Deoxyinosine <=> Hypoxanthine. Deoxyinosine + Orthophosphate <=> Hypoxanthine + 2-Deoxy-D-ribose 1-phosphate (R02748, EC 2.4.2.1). Catalysed by purine-nucleoside phosphorylase: deoD.
  IDP <=> ITP. ATP + IDP <=> ADP + ITP (R00722, EC 2.7.4.6). Catalysed by nucleoside-diphosphate kinase: ndk.
  dAMP <=> dADP. ATP + dAMP <=> ADP + dADP (R01547, EC 2.7.4.3). Catalysed by adenylate kinase: CYJ47_10150.
  dAMP => Deoxyadenosine. dAMP + H2O <=> Deoxyadenosine + Orthophosphate (R02088, EC 3.1.3.5). Catalysed by 5'-nucleotidase: CYJ47_09410.
  Deoxyadenosine <=> Adenine. Deoxyadenosine + Orthophosphate <=> Adenine + 2-Deoxy-D-ribose 1-phosphate (R02557, EC 2.4.2.1). Catalysed by purine-nucleoside phosphorylase: deoD.

## Modules complete in this genome
  Adenine ribonucleotide biosynthesis, IMP => ADP,ATP (M00049)
  Guanine ribonucleotide biosynthesis, IMP => GDP,GTP (M00050)
  Pyrimidine ribonucleotide biosynthesis, UMP => UDP/UTP,CDP/CTP (M00052)
  Deoxyribonucleotide biosynthesis, ADP/GDP/CDP/UDP => dATP/dGTP/dCTP/dUTP (M00053)
  Pyrimidine deoxyribonucleotide biosynthesis, UDP => dTTP (M00938)
